AGORA 1.03 Alloprevotella tannerae ATCC 51259, a genome-scale metabolic model of Alloprevotella tannerae ATCC 51259: subsystems with one or two reactions

Ascorbate and aldarate metabolism
- 2-Dehydro-3-deoxy-L-pentonate -> 2,5-Dioxopentanoate + H2O in the cytosol. 2-Dehydro-3-deoxy-L-arabinonate hydro-lyase, encoded by g.2651.peg.1419 or g.2651.peg.1537.
- D-Galactarate -> 5-Dehydro-4-deoxy-D-glucarate + H2O in the cytosol. galactarate dehydratase (EC 4.2.1.42), encoded by g.2651.peg.2915 or g.2651.peg.4662.

Aminobenzoate degradation
- 4-hydroxybenzoate + H+ <-> CO2 + Phenol in the cytosol. 4 hydroxybenzoate carboxy lyase phenol forming, encoded by g.2651.peg.4490 or g.2651.peg.4302.
- 4-nitrophenyl phosphate(2-) + H2O -> H+ + phosphate + 4-Hydroxynitrobenzene, p-Nitrophenol in the cytosol. 4-Nitrophenyl phosphate phosphohydrolase, encoded by g.2651.peg.1762 or g.2651.peg.1142 or g.2651.peg.2027 or g.2651.peg.2840.

beta-Alanine metabolism
- 4-Aminobutanal + H2O + NAD+ -> 4-Aminobutanoate + 2 H+ + NADH in the cytosol. Aminobutyraldehyde Dehydrogenase (EC 1.2.1.-, 1.2.1.19, 1.2.1.3), encoded by g.2651.peg.1614 or g.2651.peg.992.
- L-aspartate(1-) + H+ -> beta-alanine + CO2 in the cytosol. Aspartate 1-Decarboxylase (EC 4.1.1.11, 4.1.1.15), encoded by g.2651.peg.3195 or g.2651.peg.1469.

Glutathione metabolism
- L-cysteinylglycine + H2O -> L-cysteine + Glycine in the cytosol. Alanyl Aminopeptidase (Cys-Gly) (EC 3.4.11.1, 3.4.11.2, 3.4.11.23), encoded by (g.2651.peg.3289 or g.2651.peg.1478 or g.2651.peg.2495 or g.2651.peg.2708) or (g.2651.peg.1897 or g.2651.peg.2948 or g.2651.peg.4088 or g.2651.peg.250).

Biotin metabolism
- L-alanine + H+ + Pimeloyl-CoA <-> 8-Amino-7-oxononanoate + CO2 + CoA in the cytosol. 8-amino-7-oxononanoate synthase (EC 2.3.1.47), encoded by g.2651.peg.1191 or g.2651.peg.2637.

Butanoate metabolism
- ATP + butyrate <-> ADP + Butanoyl phosphate in the cytosol. Butyrate kinase, reversible (EC 2.7.2.7), encoded by g.2651.peg.3405 or g.2651.peg.781.
- Butanoyl-CoA + phosphate <-> Butanoyl phosphate + CoA in the cytosol. Phosphate butyryltransferase (EC 2.3.1.19), encoded by g.2651.peg.704 or g.2651.peg.3670.

Heme synthesis
- Coproporphyrinogen III + 2 H+ + O2 -> 2 CO2 + 2 H2O + Protoporphyrinogen IX in the cytosol. Coproporphyrinogen Oxidase (O2 Required) (EC 1.3.3.3), encoded by g.2651.peg.1643 or g.2651.peg.3212.

Nucleotide sugar metabolism
- dTTP + D-Glucose 1-phosphate + H+ -> dTDP-glucose(2-) + Diphosphate in the cytosol. Glucose-1-Phosphate Thymidylyltransferase (EC 2.7.7.24), encoded by g.2651.peg.2417 or g.2651.peg.4201.
- dTDP-glucose(2-) -> dTDP-4-dehydro-6-deoxy-alpha-D-glucose(2-) + H2O in the cytosol. DTDPglucose 4, 6-Dehydratase (EC 4.2.1.46), encoded by g.2651.peg.2915 or g.2651.peg.4662.

Urea cycle
- L-Glutamate 5-semialdehyde -> 1-Pyrroline-5-carboxylate + H2O + H+ in the cytosol. L-Glutamate 5-Semialdehyde Dehydratase (Spontaneous), encoded by unknown gene.
- 2-oxoglutaramate + H2O -> 2-Oxoglutarate + Ammonium in the cytosol. 2-Oxoglutaramate Amidohydrolase (EC 3.5.1.111, 3.5.1.3), encoded by g.2651.peg.2354 or g.2651.peg.4353.

tRNA Charging
- ATP + L-glutamate(1-) + tRNA (Glu) -> AMP + L-Glutamyl-tRNA(Glu) + Diphosphate in the cytosol. Glutamyl-tRNA synthetase (EC 6.1.1, 6.1.1.17, 6.1.1.24), encoded by g.2651.peg.4018 or g.2651.peg.542.

Tetrahydrobiopterin metabolism
- GTP + H2O -> 7,8-dihydroneopterin 3-triphosphate(4-) + Formate + H+ in the cytosol. GTP Cyclohydrolase I (EC 3.5.4.16), encoded by g.2651.peg.4139 or g.2651.peg.2291.

Miscellaneous
- CO2 + H2O <-> H+ + Bicarbonate in the cytosol. Carboxylic Acid Dissociation, no gene assigned.
- H2O + triphosphate(5-) -> H+ + phosphate + Diphosphate in the cytosol. Inorganic Triphosphatase (EC 3.6.1.25), no gene assigned.

Squalene and cholesterol synthesis
- ATP + (R)-mevalonate -> (R)-5-phosphonatomevalonate(3-) + ADP + H+ in the cytosol. Mevalonate Kinase (ATP) Cytosol, encoded by g.2651.peg.1443 or g.2651.peg.733.

Inositol phosphate metabolism
- 1D-myo-inositol 1-phosphate(2-) <-> D-Glucose 6-phosphate in the cytosol. Myo-inositol-1-phosphate isomerase, encoded by g.2651.peg.4379 or g.2651.peg.3232.

Glyoxylate and dicarboxylate metabolism
- 2-phosphonatoglycolate(3-) + H2O -> glycolate + phosphate in the cytosol. Phosphoglycolate Phosphatase (EC 3.1.3.18), encoded by g.2651.peg.3927 or g.2651.peg.1468.

Others
- NADP+ + Protein dithiol <-> H+ + NADPH + Protein disulfide in the cytosol. NADPH protein-disulfide oxidoreductase, encoded by g.2651.peg.135 or g.2651.peg.3538.
- H2O + Peptide-L-methionine + Oxidized thioredoxin <-> Peptide-L-methionine (R)-S-oxide + Reduced thioredoxin in the cytosol. Peptide-methionine thioredoxin-disulfide S-oxidoreductase, encoded by g.2651.peg.946 or g.2651.peg.2794.

Plant polysaccharide degradation
- H2O + Raffinose -> D-Fructose + Melibiose in the cytosol. raffinose hydrolyzing enzyme (EC 3.2.1.26), encoded by g.2651.peg.1101 or g.2651.peg.676.
- H2O + Sucrose -> D-Fructose + D-glucose in the cytosol. sucrose hydrolyzing enzyme (EC 2.4.1.10, 2.4.1.4, 2.4.1.9), encoded by g.2651.peg.1785 or g.2651.peg.3732.

Lipoate metabolism
- ATP + Lipoate <-> lipoyl-AMP(1-) + Diphosphate in the cytosol. RE1944 (EC 2.7.7.63, 6.3.1.20), encoded by g.2651.peg.3823 or g.2651.peg.1559.

ROS detoxification
- 2 H+ + 2 superoxide -> Hydrogen peroxide + O2 in the cytosol. Superoxide Dismutase (EC 1.15.1.1), encoded by g.2651.peg.2498 or g.2651.peg.4746.
- Hydrogen peroxide + Reduced thioredoxin -> 2 H2O + Oxidized thioredoxin in the cytosol. hydrogen peroxide reductase (thioredoxin) (EC 1.11.1.15, 1.11.1.16), encoded by g.2651.peg.2203 or g.2651.peg.4351 or g.2651.peg.4032 or g.2651.peg.3742.

Tyrosine metabolism
- 2-Oxoglutarate + L-tyrosine <-> 3-(4-hydroxyphenyl)pyruvate + L-glutamate(1-) in the cytosol. Tyrosine Transaminase (EC 2.6.1.1, 2.6.1.5, 2.6.1.57), encoded by (g.2651.peg.4730 or g.2651.peg.2698 or g.2651.peg.4433 or g.2651.peg.3447) or ((g.2651.peg.3140 or g.2651.peg.1951) and unknown gene).